SRR9220358.asm1 (Gibbons-Lab/2021_microbiome_course_data): Histidine metabolism
Organism: an organism or community that the file does not name
15 reactions and 15 genes.
The model file names no subsystems; reactions are grouped by the subsystem or pathway that their identifiers have in BiGG, VMH, KEGG or MetaCyc, so a group may be only a fragment of its pathway.

reaction | equation | compartment | EC | gene rule | PMID
PRPPS: Phosphoribosylpyrophosphate synthetase | ATP + Alpha-D-Ribose 5-phosphate <-> AMP + H+ + 5-Phospho-alpha-D-ribose 1-diphosphate | cytosol | 2.7.6.1 | k141_20_113 or k141_76_291 | -
ATPPRT: ATP phosphoribosyltransferase | ATP + 5-Phospho-alpha-D-ribose 1-diphosphate -> Diphosphate + 1-(5-Phosphoribosyl)-ATP | cytosol | 2.4.2.17 | k141_64_206 | -
PRATPP: Phosphoribosyl-ATP pyrophosphatase | H2O + 1-(5-Phosphoribosyl)-ATP -> H+ + Diphosphate + 1-(5-Phosphoribosyl)-AMP | cytosol | 3.6.1.31 | k141_64_199 or k141_64_205 or k141_68_194 | -
PRAMPC: Phosphoribosyl-AMP cyclohydrolase | H2O + 1-(5-Phosphoribosyl)-AMP -> 1-(5-Phosphoribosyl)-5-[(5-phosphoribosylamino)methylideneamino]imidazole-4-carboxamide | cytosol | 3.5.4.19 | k141_64_199 or k141_64_205 | -
PRMICI: 1-(5-phosphoribosyl)-5-[(5-phosphoribosylamino)methylideneamino)imidazole-4-carboxamide isomerase | 1-(5-Phosphoribosyl)-5-[(5-phosphoribosylamino)methylideneamino]imidazole-4-carboxamide <-> 5-[(5-phospho-1-deoxyribulos-1-ylamino)methylideneamino]-1-(5-phosphoribosyl)imidazole-4-carboxamide | cytosol | 5.3.1.16 | k141_64_201 | -
IG3PS: Imidazole-glycerol-3-phosphate synthase | L-Glutamine + 5-[(5-phospho-1-deoxyribulos-1-ylamino)methylideneamino]-1-(5-phosphoribosyl)imidazole-4-carboxamide -> 5-Amino-1-(5-Phospho-D-ribosyl)imidazole-4-carboxamide + D-erythro-1-(Imidazol-4-yl)glycerol 3-phosphate + L-Glutamate + H+ | cytosol | 2.4.2.-, 4.1.3.- | k141_64_200 or k141_64_202 or (k141_64_200 and k141_64_202) | -
IGPDH: Imidazoleglycerol-phosphate dehydratase | D-erythro-1-(Imidazol-4-yl)glycerol 3-phosphate -> H2O + 3-(Imidazol-4-yl)-2-oxopropyl phosphate | cytosol | 4.2.1.19 | k141_64_203 | -
HSTPT: Histidinol-phosphate transaminase | L-Glutamate + 3-(Imidazol-4-yl)-2-oxopropyl phosphate -> 2-Oxoglutarate + L-Histidinol phosphate | cytosol | 2.6.1.9 | k141_36_78 or k141_53_137 or k141_64_202 or k141_64_204 or k141_68_136 or (k141_64_202 and k141_64_204) | -
HISTP: Histidinol-phosphatase | H2O + L-Histidinol phosphate -> L-Histidinol + Phosphate | cytosol | 3.1.3.15 | k141_53_267 or k141_64_203 | -
HDH: Histidinol dehydrogenase, cytosol | H2O + L-Histidinol + 2 NAD+ -> 3 H+ + L-Histidine + 2 NADH | cytosol | 1.1.1.23 | k141_64_205 | -
HISDr: Histidase r | L-Histidine -> Ammonium + Urocanate | cytosol | 4.3.1.3 | - | -
URCN: Urocanase | H2O + Urocanate -> 4-Imidazolone-5-propanoate | cytosol | 4.2.1.49 | - | -
HISTD: Histidinol dehydrogenase | H2O + L-Histidinol + 2 NAD+ -> 3 H+ + L-Histidine + 2 NADH | cytosol | 1.1.1.23 | k141_64_205 | -
HISTDa: Histidinol dehydrogenase step (Histidinal forming) | L-Histidinol + NAD+ <-> H+ + L-histidinal + NADH | cytosol | - | k141_64_205 | -
HISTDb: Histidinol dehydrogenase (histidine forming) | H2O + L-histidinal + NAD+ -> 2 H+ + L-Histidine + NADH | cytosol | - | k141_64_205 | -